iMb5G_B1 (SBRG/bigg_models_data): biotin biosynthesis from 8-amino-7-oxononanoate I
Organism: an organism or community that the file does not name
4 reactions and 3 genes.

1. s-adenosyl-l-methionine synthase (AMETS)
   NADH + H+ + L-glutamine + S-adenosyl-4-methylthio-2-oxobutanoate <-> NAD+ + L-glutamate + S-adenosyl-L-methionine  (cytoplasm)

2. adenosylmethionine-8-amino-7-oxononanoate transaminase (AMAOTr), EC 2.6.1.62
   S-adenosyl-L-methionine + 7-keto-8-aminopelargonate -> S-adenosyl-4-methylthio-2-oxobutanoate + 7,8-diaminopelargonate  (cytoplasm)
   Genes: METBU_RS0101955

3. dethiobiotin synthetase (DBTS), EC 6.3.3.3
   CO2 + ATP + 7,8-diaminopelargonate -> 3 H+ + phosphate + ADP + dethiobiotin  (cytoplasm)
   Genes: METBU_RS0101160

4. biotin synthase (BTS), EC 2.8.1.6
   hydrogen sulfide + 2 S-adenosyl-L-methionine + dethiobiotin -> 2 H+ + 2 L-methionine + biotin + 2 5'-deoxyadenosine  (cytoplasm)
   Genes: METBU_RS0101140

Genes: METBU_RS0101955, METBU_RS0101160, METBU_RS0101140